# Cardiolipin Biosynthesis CL(a-13:0/i-14:0/i-18:0/a-15:0) (SMP0046116, PW047022)

Organism: Homo sapiens
Category: Disease

## Description
Cardiolipin (CL) is an important component of the inner mitochondrial membrane where it constitutes about 20% of the total lipid composition. It is essential for the optimal function of numerous enzymes that are involved in mitochondrial energy metabolism. (Wikipedia) Cardiolipin biosynthesis occurs mainly in the mitochondria, but there also exists an alternative synthesis route for CDP-diacylglycerol that takes place in the endoplasmic reticulum. This second route may supplement this pathway. All membrane-localized enzymes are coloured dark green in the image. First, dihydroxyacetone phosphate (or glycerone phosphate) from glycolysis is used by the cytosolic enzyme glycerol-3-phosphate dehydrogenase [NAD(+)] to synthesize sn-glycerol 3-phosphate. Second, the mitochondrial outer membrane enzyme glycerol-3-phosphate acyltransferase esterifies an acyl-group to the sn-1 position of sn-glycerol 3-phosphate to form 1-acyl-sn-glycerol 3-phosphate (lysophosphatidic acid or LPA). Third, the enzyme 1-acyl-sn-glycerol-3-phosphate acyltransferase converts LPA into phosphatidic acid (PA or 1,2-diacyl-sn-glycerol 3-phosphate) by esterifying an acyl-group to the sn-2 position of the glycerol backbone. PA is then transferred to the inner mitochondrial membrane to continue cardiolipin synthesis. Fourth, magnesium-dependent phosphatidate cytidylyltransferase catalyzes the conversion of PA into CDP-diacylglycerol. Fifth, CDP-diacylglycerol--glycerol-3-phosphate 3-phosphatidyltransferase synthesizes phosphatidylglycerophosphate (PGP). Sixth, phosphatidylglycerophosphatase and protein-tyrosine phosphatase dephosphorylates PGP to form phosphatidylglycerol (PG). Last, cardiolipin synthase catalyzes the synthesis of cardiolipin by transferring a phosphatidyl group from a second CDP-diacylglycerol to PG. It requires a divalent metal cation cofactor. Newly synthesized cardiolipins undergo remodeling, a process carried out by the enzyme tafazzin. A mutated tafazzin gene disrupts this post-synthetic remodeling and causes Barth syndrome (BTHS), an X-linked human disease (PMID: 16973164). BTHS patients seem to lack acyl specificity and consequently, many potential cardiolipin species can exist (PMID: 16226238).

## Steps
1. NADH + Dihydroxyacetone phosphate + Hydrogen Ion => NAD + Glycerol 3-phosphate; enzyme: Glycerol-3-phosphate dehydrogenase [NAD(+)], cytoplasmic (GPD1)
2. Anteisotridecanoyl-CoA + Glycerol 3-phosphate => Coenzyme A + LPA(a-13:0/0:0); enzyme: Glycerol-3-phosphate acyltransferase 1, mitochondrial (GPAM)
3. LPA(a-13:0/0:0) + Isotetradecanoyl-CoA => Coenzyme A + PA(a-13:0/i-14:0); enzyme: 1-acyl-sn-glycerol-3-phosphate acyltransferase epsilon (AGPAT5)
4. Cytidine triphosphate + PA(a-13:0/i-14:0) => CDP-DG(a-13:0/i-14:0) + Pyrophosphate; enzyme: Phosphatidate cytidylyltransferase 2 (CDS2); EC 2.7.7.41
5. CDP-DG(a-13:0/i-14:0) + Glycerol 3-phosphate => Cytidine monophosphate + PGP(a-13:0/i-14:0); enzyme: CDP-diacylglycerol--glycerol-3-phosphate 3-phosphatidyltransferase, mitochondrial (PGS1); EC 2.7.8.5
6. Water + PGP(a-13:0/i-14:0) => PG(a-13:0/i-14:0) + Phosphate; enzyme: Phosphatidylglycerophosphatase and protein-tyrosine phosphatase 1 (PTPMT1)
7. CDP-DG(i-18:0/a-15:0) + PG(a-13:0/i-14:0) => Cytidine monophosphate + CL(a-13:0/i-14:0/i-18:0/a-15:0); enzyme: Cardiolipin synthase (CRLS1)

## Linked pathways
Glycolysis via Dihydroxyacetone phosphate

## Proteins
Phosphatidate cytidylyltransferase 2 (CDS2, O95674); Cardiolipin synthase (CRLS1, Q9UJA2); CDP-diacylglycerol--glycerol-3-phosphate 3-phosphatidyltransferase, mitochondrial (PGS1, Q32NB8); Glycerol-3-phosphate acyltransferase 1, mitochondrial (GPAM, Q9HCL2); Glycerol-3-phosphate dehydrogenase [NAD(+)], cytoplasmic (GPD1, P21695); Phosphatidylglycerophosphatase and protein-tyrosine phosphatase 1 (PTPMT1, Q8WUK0); 1-acyl-sn-glycerol-3-phosphate acyltransferase epsilon (AGPAT5, Q9NUQ2)

## Metabolites
Anteisotridecanoyl-CoA; CDP-DG(a-13:0/i-14:0); CDP-DG(i-18:0/a-15:0); CL(a-13:0/i-14:0/i-18:0/a-15:0); Coenzyme A; Cytidine monophosphate; Cytidine triphosphate; Dihydroxyacetone phosphate; Glycerol 3-phosphate; Hydrogen Ion; Isotetradecanoyl-CoA; LPA(a-13:0/0:0); NAD; NADH; PA(a-13:0/i-14:0); PG(a-13:0/i-14:0); PGP(a-13:0/i-14:0); Phosphate; Pyrophosphate; Water

## References
PMID 16678169, PMID 21173190, PMID 22409430, PMID 18238778, PMID 16460752, PMID 24549054, PMID 7772607, PMID 14702039, PMID 17974005